Ascorbate and aldarate metabolism in Homo sapiens
Subsystem of blankName (kaist-sbml/BtaSBML2964), a genome-scale metabolic model of Homo sapiens. It holds 15 reactions and 10 genes.

- hydroxide + monodehydroascorbate => dehydroascorbic acid + H2O in the cytosol. MAR06393, no gene assigned. PMID 11160563.
- ascorbate + lipoic acid <=> dehydroascorbic acid + dihydrolipoate in the cytosol. MAR06394 (EC 1.8.5.-), no gene assigned. PMID 11160563. MetaNetX MNXR103756.
- dehydroascorbic acid + H+ + NADPH => ascorbate + NADP+ in the cytosol. MAR06396, encoded by GLRX2 or GLRX. MetaNetX MNXR97152.
- ascorbate + 2 H+ + 2 O2- => dehydroascorbic acid + 2 H2O2 in the cytosol. MAR08619, no gene assigned. MetaNetX MNXR96044.
- dehydroascorbic acid + 2 GSH => ascorbate + GSSG in the cytosol. glutathione:dehydroascorbate oxidoreductase, no gene assigned. KEGG R01108; MetaNetX MNXR100442.
- dehydroascorbic acid + H2O => 2,3-diketo-L-gulonate in the cytosol. L-Dehydroascorbate lactonohydrolase, no gene assigned. KEGG R04785; MetaNetX MNXR97151.
- 2,3-diketo-L-gulonate + H2O => CO2 + L-lyxonate in the cytosol. MAR08622, no gene assigned. KEGG R04784; MetaNetX MNXR97686.
- 2,3-diketo-L-gulonate + H2O => CO2 + L-xylonate in the cytosol. MAR08623, no gene assigned. KEGG R04515; MetaNetX MNXR97687.
- 2,3-diketo-L-gulonate + H2O2 => 2 H+ + oxalate + threonate in the cytosol. MAR08624, no gene assigned. MetaNetX MNXR97691.
- 2,3-diketo-L-gulonate + H2O => H+ + L-erythrulose + oxalate in the cytosol. MAR08625, no gene assigned. MetaNetX MNXR97692.
- H2O + lipoyllysine <=> lipoic acid + lysine in the cytosol. MAR06405 (EC 3.1.1.13), encoded by LIPA or CEL. PMID 2502979. MetaNetX MNXR103682.
- D-glucurono-6,3-lactone + H2O <=> glucuronate + H+ in the endoplasmic reticulum. MAR08345, no gene assigned. MetaNetX MNXR105169.
- H2O + L-gulono-1,4-lactone <=> H+ + L-gulonate in the endoplasmic reticulum. L-Gulono-1,4-lactone lactonohydrolase, encoded by RGN. Rhea 42519, 42516; KEGG R02933; MetaNetX MNXR100250.
- D-glucurono-6,3-lactone + H+ + NADPH <=> L-gulono-1,4-lactone + NADP+ in the cytosol. MAR08348, no gene assigned. MetaNetX MNXR100269.
- D-glucurono-6,3-lactone + 2 H2O + NAD+ => D-glucarate + 3 H+ + NADH in the cytosol. D-Glucuronolactone:NAD+ oxidoreductase (EC 1.2.1.3), encoded by ALDH3A2 or ALDH2 or ALDH1B1 or ALDH9A1 or ALDH7A1. KEGG R02957; MetaNetX MNXR100148, MNXR95753.

Genes: GLRX2, GLRX, LIPA, CEL, RGN, ALDH3A2, ALDH2, ALDH1B1, ALDH9A1, ALDH7A1